A KEGG organism pathway
Organism: Mycobacterium intracellulare subsp. chimaera (Prokaryotes > Bacteria > Actinomycetota > Mycobacterium)
Derived from the reference map by orthology, which does not show that the pathway is active here.

## Reaction sequence 1
(1) D-Glyceraldehyde 3-phosphate + Pyruvate <=> 1-Deoxy-D-xylulose 5-phosphate. Pyruvate + D-Glyceraldehyde 3-phosphate <=> 1-Deoxy-D-xylulose 5-phosphate + CO2 (R05636, EC 2.2.1.7). Catalysed by 1-deoxy-D-xylulose-5-phosphate synthase: AN480_18055.
(2) 1-Deoxy-D-xylulose 5-phosphate => 2-C-Methyl-D-erythritol 4-phosphate. 2-C-Methyl-D-erythritol 4-phosphate + NADP+ <=> 1-Deoxy-D-xylulose 5-phosphate + NADPH + H+ (R05688, EC 1.1.1.267). Catalysed by 1-deoxy-D-xylulose-5-phosphate reductoisomerase: AN480_18805.
(3) 2-C-Methyl-D-erythritol 4-phosphate => 4-(Cytidine 5'-diphospho)-2-C-methyl-D-erythritol. 2-C-Methyl-D-erythritol 4-phosphate + CTP <=> 4-(Cytidine 5'-diphospho)-2-C-methyl-D-erythritol + Diphosphate (R05633, EC 2.7.7.60). Catalysed by 2-C-methyl-D-erythritol 4-phosphate cytidylyltransferase: AN480_02400.
(4) 4-(Cytidine 5'-diphospho)-2-C-methyl-D-erythritol => 2-Phospho-4-(cytidine 5'-diphospho)-2-C-methyl-D-erythritol. 4-(Cytidine 5'-diphospho)-2-C-methyl-D-erythritol + ATP <=> 2-Phospho-4-(cytidine 5'-diphospho)-2-C-methyl-D-erythritol + ADP (R05634, EC 2.7.1.148). Catalysed by 4-diphosphocytidyl-2-C-methyl-D-erythritol kinase: AN480_06325.
(5) 2-Phospho-4-(cytidine 5'-diphospho)-2-C-methyl-D-erythritol => 2-C-Methyl-D-erythritol 2,4-cyclodiphosphate. 2-Phospho-4-(cytidine 5'-diphospho)-2-C-methyl-D-erythritol <=> 2-C-Methyl-D-erythritol 2,4-cyclodiphosphate + CMP (R05637, EC 4.6.1.12). Catalysed by 2-C-methyl-D-erythritol 2,4-cyclodiphosphate synthase: AN480_02405.
(6) 2-C-Methyl-D-erythritol 2,4-cyclodiphosphate => 1-Hydroxy-2-methyl-2-butenyl 4-diphosphate. 2-C-Methyl-D-erythritol 2,4-cyclodiphosphate + 2 Reduced ferredoxin <=> 1-Hydroxy-2-methyl-2-butenyl 4-diphosphate + H2O + 2 Oxidized ferredoxin (R08689, EC 1.17.7.1). Catalysed by (E)-4-hydroxy-3-methylbut-2-enyl-diphosphate synthase: AN480_18795. Alternatively: 1-Hydroxy-2-methyl-2-butenyl 4-diphosphate + H2O + Oxidized flavodoxin <=> 2-C-Methyl-D-erythritol 2,4-cyclodiphosphate + Reduced flavodoxin (R10859, EC 1.17.7.3). Catalysed by (E)-4-hydroxy-3-methylbut-2-enyl-diphosphate synthase: AN480_18795.
(7) 1-Hydroxy-2-methyl-2-butenyl 4-diphosphate => Isopentenyl diphosphate. 1-Hydroxy-2-methyl-2-butenyl 4-diphosphate + 2 Reduced ferredoxin + 2 H+ <=> Isopentenyl diphosphate + 2 Oxidized ferredoxin + H2O (R05884, EC 1.17.7.4). Catalysed by 4-hydroxy-3-methylbut-2-en-1-yl diphosphate reductase: AN480_06770.
(8) Isopentenyl diphosphate <=> Dimethylallyl diphosphate (R01123, EC 5.3.3.2). Catalysed by isopentenyl-diphosphate Delta-isomerase: AN480_19660.

## Reaction sequence 2
(1) Dimethylallyl diphosphate + Isopentenyl diphosphate => Geranyl diphosphate. Dimethylallyl diphosphate + Isopentenyl diphosphate <=> Diphosphate + Geranyl diphosphate (R01658, EC 2.5.1.1). Catalysed by geranylgeranyl diphosphate synthase, type I: AN480_11710, AN480_19585.
(2) Geranyl diphosphate + Isopentenyl diphosphate => trans,trans-Farnesyl diphosphate. Geranyl diphosphate + Isopentenyl diphosphate <=> Diphosphate + trans,trans-Farnesyl diphosphate (R02003, EC 2.5.1.10). Catalysed by geranylgeranyl diphosphate synthase, type I: AN480_11710, AN480_19585.
(3) trans,trans-Farnesyl diphosphate + Isopentenyl diphosphate => Geranylgeranyl diphosphate. trans,trans-Farnesyl diphosphate + Isopentenyl diphosphate <=> Diphosphate + Geranylgeranyl diphosphate (R02061, EC 2.5.1.29). Catalysed by geranylgeranyl diphosphate synthase, type I: AN480_11710, AN480_19585.

## Further reactions
  Acetyl-CoA <=> Acetoacetyl-CoA. 2 Acetyl-CoA <=> CoA + Acetoacetyl-CoA (R00238, EC 2.3.1.9). Catalysed by acetyl-CoA C-acetyltransferase: AN480_04225, AN480_02560, AN480_14100, AN480_05705, AN480_05890, AN480_19885, AN480_25065, AN480_02625, AN480_02730, AN480_05410, AN480_23340, AN480_06605, AN480_07925, AN480_08060, AN480_08180.
  trans-Anhydromevalonate 5-phosphate => Isopentenyl phosphate. trans-Anhydromevalonate 5-phosphate <=> Isopentenyl phosphate + CO2 (R12895, EC 4.1.1.126). Catalysed by flavin prenyltransferase: AN480_20905.
  Geranyl diphosphate + Isopentenyl diphosphate => 2-cis,6-trans-Farnesyl diphosphate. Geranyl diphosphate + Isopentenyl diphosphate <=> 2-cis,6-trans-Farnesyl diphosphate + Diphosphate (R08528, EC 2.5.1.68). Catalysed by short-chain Z-isoprenyl diphosphate synthase: AN480_06670.
  2-cis,6-trans-Farnesyl diphosphate => trans,octacis-Decaprenyl diphosphate. 2-cis,6-trans-Farnesyl diphosphate + 7 Isopentenyl diphosphate <=> trans,octacis-Decaprenyl diphosphate + 7 Diphosphate (R09244, EC 2.5.1.86). Catalysed by trans,polycis-decaprenyl diphosphate synthase: AN480_10305.
  1-Hydroxy-2-methyl-2-butenyl 4-diphosphate => Dimethylallyl diphosphate. Dimethylallyl diphosphate + 2 Oxidized ferredoxin + H2O <=> 1-Hydroxy-2-methyl-2-butenyl 4-diphosphate + 2 Reduced ferredoxin + 2 H+ (R08210, EC 1.17.7.4). Catalysed by 4-hydroxy-3-methylbut-2-en-1-yl diphosphate reductase: AN480_06770.

Name of this pathway: Terpenoid backbone biosynthesis - Mycobacterium intracellulare subsp. chimaera
KEGG pathway mchi00900
Class: Metabolism > Metabolism of terpenoids and polyketides

## Modules complete in this genome
  C10-C20 isoprenoid biosynthesis, bacteria (M00364)
  C10-C20 isoprenoid biosynthesis, archaea (M00365)
  C5 isoprenoid biosynthesis, non-mevalonate pathway (M00096)
